One subsystem of JB_bin_5_pep (JianfengLiu1/Biohydrogen_GEMs_iMeta), a genome-scale metabolic model of an organism or community that the file does not name: 60 reactions and 40 genes.
The model file names no subsystems; reactions are grouped by the subsystem or pathway that their identifiers have in BiGG, VMH, KEGG or MetaCyc, so a group may be only a fragment of its pathway.

reaction | equation | compartment | EC | gene rule | PMID
Aspartate 1-decarboxylase | L-Aspartate + H+ → Beta-Alanine + CO2 | cytosol | 4.1.1.11, 4.1.1.15 | JB_bin_5_GM000980 | -
Pantothenate synthase | Beta-Alanine + ATP + (R)-Pantoate → AMP + H+ + (R)-Pantothenate + Diphosphate | cytosol | 6.3.2.1 | JB_bin_5_GM000979 | -
L-aspartate oxidase | L-Aspartate + Ubiquinone-8 → H+ + Iminoaspartate + Ubiquinol-8 | cytosol | - | JB_bin_5_GM000188 | -
Quinolinate synthase | Dihydroxyacetone phosphate + Iminoaspartate → 2 H2O + Phosphate + Quinolinate | cytosol | 2.5.1.72 | JB_bin_5_GM001145 | -
Nicotinate-nucleotide diphosphorylase (carboxylating) | 2 H+ + 5-Phospho-alpha-D-ribose 1-diphosphate + Quinolinate → CO2 + Nicotinate D-ribonucleotide + Diphosphate | cytosol | 2.4.2.19 | JB_bin_5_GM000484 | -
L-aspartate oxidase | L-Aspartate + Menaquinone 8 → H+ + Iminoaspartate + Menaquinol 8 | cytosol | - | JB_bin_5_GM000188 | -
L-aspartate oxidase | L-Aspartate + Fumarate → H+ + Iminoaspartate + Succinate | cytosol | 1.5.99 | JB_bin_5_GM000188 | -
L-aspartate oxidase | L-Aspartate + O2 → Hydrogen peroxide + H+ + Iminoaspartate | cytosol | 1.4.3.16 | JB_bin_5_GM000188 | -
3,4-Dihydroxy-2-butanone-4-phosphate synthase | D-Ribulose 5-phosphate → 3,4-dihydroxy-2-butanone 4-phosphate + Formate | cytosol | 4.1.99.12 | JB_bin_5_GM000005 | -
Riboflavin synthase | 4-(1-D-Ribitylamino)-5-aminouracil + 3,4-dihydroxy-2-butanone 4-phosphate → 6,7-Dimethyl-8-(1-D-ribityl)lumazine + 2 H2O + Phosphate | cytosol | 2.5.1.78, 2.5.1.9 | JB_bin_5_GM000655 | -
Riboflavin synthase | 2 6,7-Dimethyl-8-(1-D-ribityl)lumazine → 4-(1-D-Ribitylamino)-5-aminouracil + Riboflavin C17H20N4O6 | cytosol | 2.5.1.9 | JB_bin_5_GM000655 | -
Riboflavin kinase | ATP + Riboflavin C17H20N4O6 → ADP + FMN C17H19N4O9P + H+ | cytosol | 2.7.1.26 | JB_bin_5_GM000112 | -
FMN adenylyltransferase | ATP + FMN C17H19N4O9P + H+ → Flavin adenine dinucleotide oxidized + Diphosphate | cytosol | 2.7.7.2 | JB_bin_5_GM000112 | -
Dihydrofolate synthase | ATP + Dihydropteroate + L-Glutamate → ADP + 7,8-Dihydrofolate + H+ + Phosphate | cytosol | 6.3.2.12, 6.3.2.17 | JB_bin_5_GM000972 | -
Dihydrofolate reductase | 7,8-Dihydrofolate + H+ + Nicotinamide adenine dinucleotide phosphate - reduced ⇌ Nicotinamide adenine dinucleotide phosphate + 5,6,7,8-Tetrahydrofolate | cytosol | 1.5.1.3 | JB_bin_5_GM000284 | -
1-hydroxy-2-methyl-2-(E)-butenyl 4-diphosphate reductase (dmpp) | 1-hydroxy-2-methyl-2-(E)-butenyl 4-diphosphate + H+ + Nicotinamide adenine dinucleotide - reduced → Dimethylallyl diphosphate + H2O + Nicotinamide adenine dinucleotide | cytosol | 1.17.1.2 | JB_bin_5_GM000795 or JB_bin_5_GM000798 | -
Dimethylallyltranstransferase | Dimethylallyl diphosphate + Isopentenyl diphosphate → Geranyl diphosphate + Diphosphate | cytosol | 2.5.1.1 | JB_bin_5_GM000747 or JB_bin_5_GM000756 | -
Geranyltranstransferase | Geranyl diphosphate + Isopentenyl diphosphate → Farnesyl diphosphate + Diphosphate | cytosol | 2.5.1.10 | JB_bin_5_GM000747 or JB_bin_5_GM000756 | -
Octaprenyl pyrophosphate synthase | Farnesyl diphosphate + 5 Isopentenyl diphosphate → All-trans-Octaprenyl diphosphate + 5 Diphosphate | cytosol | 2.5.1.90 | JB_bin_5_GM000756 | -
1,4-dihydroxy-2-naphthoate octaprenyltransferase | 1,4-Dihydroxy-2-naphthoate + H+ + All-trans-Octaprenyl diphosphate → 2-Demethylmenaquinol 8 + CO2 + Diphosphate | cytosol | 2.5.1.74 | JB_bin_5_GM000272 | -
S-adenosylmethione:2-demthylmenaquinole methyltransferase (menaquinone 8) | 2-Demethylmenaquinol 8 + S-Adenosyl-L-methionine → S-Adenosyl-L-homocysteine + H+ + Menaquinol 8 | cytosol | 2.1.1.163 | JB_bin_5_GM000273 | -
Undecaprenyl diphosphate synthase | Farnesyl diphosphate + 8 Isopentenyl diphosphate + H+ → 8 Diphosphate + Undecaprenyl diphosphate | cytosol | 2.5.1.31 | JB_bin_5_GM000780 | -
Isopentenyl-diphosphate D-isomerase | Isopentenyl diphosphate ⇌ Dimethylallyl diphosphate | cytosol | 5.3.3.2 | JB_bin_5_GM000942 | -
Erythrose 4-phosphate dehydrogenase | D-Erythrose 4-phosphate + H2O + Nicotinamide adenine dinucleotide ⇌ 4-Phospho-D-erythronate + 2 H+ + Nicotinamide adenine dinucleotide - reduced | cytosol | 1.2.1.72 | JB_bin_5_GM000395 | -
Erythronate 4-phosphate (4per) dehydrogenase | 4-Phospho-D-erythronate + Nicotinamide adenine dinucleotide ⇌ H+ + Nicotinamide adenine dinucleotide - reduced + 2-Oxo-3-hydroxy-4-phosphobutanoate | cytosol | 1.1.1.290 | - | -
O-Phospho-4-hydroxy-L-threonine:2-oxoglutarate aminotransferase | L-Glutamate + 2-Oxo-3-hydroxy-4-phosphobutanoate ⇌ 2-Oxoglutarate + O-Phospho-4-hydroxy-L-threonine | cytosol | 2.6.1.52 | JB_bin_5_GM000121 | -
4-Hydroxy-L-threonine synthase | H2O + O-Phospho-4-hydroxy-L-threonine → 4-Hydroxy-L-threonine + Phosphate | cytosol | 4.2.3.1 | JB_bin_5_GM000876 | -
Pyridoxine 5'-phosphate synthase | 1-deoxy-D-xylulose 5-phosphate + Nicotinamide adenine dinucleotide + O-Phospho-4-hydroxy-L-threonine → CO2 + 2 H2O + H+ + Nicotinamide adenine dinucleotide - reduced + Pyridoxine 5'-phosphate + Phosphate | cytosol | - | JB_bin_5_GM001047 or (JB_bin_5_GM000652 and JB_bin_5_GM001047) | -
Pyridoxine 5'-phosphate oxidase | O2 + Pyridoxine 5'-phosphate → Hydrogen peroxide + Pyridoxal 5'-phosphate | cytosol | 1.4.3.5 | - | -
Alanine transaminase | L-Alanine + Pyridoxal 5'-phosphate → Pyridoxamine 5'-phosphate + Pyruvate | cytosol | - | - | -
1-deoxy-D-xylulose 5-phosphate synthase | Glyceraldehyde 3-phosphate + H+ + Pyruvate → CO2 + 1-deoxy-D-xylulose 5-phosphate | cytosol | 2.2.1.7 | JB_bin_5_GM000318 | -
1-deoxy-D-xylulose reductoisomerase | 1-deoxy-D-xylulose 5-phosphate + H+ + Nicotinamide adenine dinucleotide phosphate - reduced → 2-C-methyl-D-erythritol 4-phosphate + Nicotinamide adenine dinucleotide phosphate | cytosol | 1.1.1.267 | - | -
2-C-methyl-D-erythritol 4-phosphate cytidylyltransferase | 2-C-methyl-D-erythritol 4-phosphate + CTP + H+ → 4-(cytidine 5'-diphospho)-2-C-methyl-D-erythritol + Diphosphate | cytosol | 2.7.7.60 | - | -
4-(cytidine 5'-diphospho)-2-C-methyl-D-erythritol kinase | 4-(cytidine 5'-diphospho)-2-C-methyl-D-erythritol + ATP → 2-phospho-4-(cytidine 5'-diphospho)-2-C-methyl-D-erythritol + ADP + H+ | cytosol | 2.7.1.148 | JB_bin_5_GM001068 | -
2-C-methyl-D-erythritol 2,4-cyclodiphosphate synthase | 2-phospho-4-(cytidine 5'-diphospho)-2-C-methyl-D-erythritol → 2-C-methyl-D-erythritol 2,4-cyclodiphosphate + CMP | cytosol | 4.6.1.12 | JB_bin_5_GM001042 | -
GDP diphosphokinase | ATP + GDP → AMP + H+ + Guanosine 3',5'-bis(diphosphate) | cytosol | 2.7.6.5 | JB_bin_5_GM000708 or JB_bin_5_GM000998 | -
Guanosine-3',5'-bis(diphosphate) 3'-diphosphatase | H2O + Guanosine 3',5'-bis(diphosphate) → GDP + Diphosphate | cytosol | 3.1.7.2 | JB_bin_5_GM000708 or JB_bin_5_GM000998 | -
GTP cyclohydrolase I | GTP + H2O → 2-Amino-4-hydroxy-6-(erythro-1,2,3-trihydroxypropyl)dihydropteridine triphosphate + Formate + H+ | cytosol | 3.5.4.16 | - | -
Dihydroneopterin triphosphate pyrophosphatase | 2-Amino-4-hydroxy-6-(erythro-1,2,3-trihydroxypropyl)dihydropteridine triphosphate + H2O → Dihydroneopterin monophosphate + H+ + Diphosphate | cytosol | 3.6.1.67 | JB_bin_5_GM000175 | -
Dihydroneopterin monophosphate dephosphorylase | Dihydroneopterin monophosphate + H2O → Dihydroneopterin + Phosphate | cytosol | 3.6.1.- | JB_bin_5_GM000175 | -
GTP cyclohydrolase II (25drapp) | GTP + 3 H2O → 2,5-Diamino-6-(ribosylamino)-4-(3H)-pyrimidinone 5'-phosphate + Formate + 2 H+ + Diphosphate | cytosol | 3.5.4.25 | JB_bin_5_GM000005 | -
Diaminohydroxyphosphoribosylaminopryrimidine deaminase (25drapp) | 2,5-Diamino-6-(ribosylamino)-4-(3H)-pyrimidinone 5'-phosphate + H2O + H+ → 5-Amino-6-(5'-phosphoribosylamino)uracil + Ammonium | cytosol | 3.5.4.26 | JB_bin_5_GM000281 | -
5-amino-6-(5-phosphoribosylamino)uracil reductase | 5-Amino-6-(5'-phosphoribosylamino)uracil + H+ + Nicotinamide adenine dinucleotide phosphate - reduced → 5-Amino-6-(5'-phosphoribitylamino)uracil + Nicotinamide adenine dinucleotide phosphate | cytosol | 1.1.1.193 | JB_bin_5_GM000281 | -
Pyrimidine phosphatase | 5-Amino-6-(5'-phosphoribitylamino)uracil + H2O → 4-(1-D-Ribitylamino)-5-aminouracil + Phosphate | cytosol | 3.1.3.-, 3.1.3.104 | - | -
GTP diphosphokinase | ATP + GTP → AMP + Guanosine 3'-diphosphate 5'-triphosphate + H+ | cytosol | 2.7.6.5 | JB_bin_5_GM000708 or JB_bin_5_GM000998 | -
Guanosine 3'-diphosphate 5'-triphosphate 3'-diphosphatase | Guanosine 3'-diphosphate 5'-triphosphate + H2O → GTP + Diphosphate | cytosol | 3.1.7.2 | JB_bin_5_GM000708 or JB_bin_5_GM000998 | -
1-hydroxy-2-methyl-2-(E)-butenyl 4-diphosphate reductase (ipdp) | 1-hydroxy-2-methyl-2-(E)-butenyl 4-diphosphate + H+ + Nicotinamide adenine dinucleotide - reduced → H2O + Isopentenyl diphosphate + Nicotinamide adenine dinucleotide | cytosol | 1.17.1.2 | JB_bin_5_GM000795 or JB_bin_5_GM000798 | -
3-methyl-2-oxobutanoate hydroxymethyltransferase | 3-Methyl-2-oxobutanoate + H2O + 5,10-Methylenetetrahydrofolate → 2-Dehydropantoate + 5,6,7,8-Tetrahydrofolate | cytosol | 2.1.2.11 | JB_bin_5_GM000827 | -
2-dehydropantoate 2-reductase | 2-Dehydropantoate + H+ + Nicotinamide adenine dinucleotide phosphate - reduced → Nicotinamide adenine dinucleotide phosphate + (R)-Pantoate | cytosol | 1.1.1.169 | JB_bin_5_GM000666 | -
NAD diphosphatase | H2O + Nicotinamide adenine dinucleotide → AMP + 2 H+ + NMN | cytosol | 3.6.1.22, 3.6.1.9 | JB_bin_5_GM001090 | -
Nicotinamide-nucleotide amidase | H2O + NMN → Ammonium + Nicotinate D-ribonucleotide | cytosol | 3.5.1.42 | JB_bin_5_GM001024 | -
NAD kinase | ATP + Nicotinamide adenine dinucleotide → ADP + H+ + Nicotinamide adenine dinucleotide phosphate | cytosol | 2.7.1.23 | JB_bin_5_GM001046 | -
NAD synthase (nh3) | ATP + Deamino-NAD+ + Ammonium → AMP + H+ + Nicotinamide adenine dinucleotide + Diphosphate | cytosol | 6.3.1.5, 6.3.5.1 | JB_bin_5_GM000106 | -
Naphthoate synthase | O-Succinylbenzoyl-CoA → Coenzyme A + 1,4-Dihydroxy-2-naphthoate | cytosol | 4.1.3.36 | - | -
Phosphopantothenate-cysteine ligase | D-4'-Phosphopantothenate + CTP + L-Cysteine → N-((R)-4-Phosphopantothenoyl)-L-cysteine + CMP + H+ + Diphosphate | cytosol | 6.3.2.5 | JB_bin_5_GM000833 | -
Phosphopantothenoylcysteine decarboxylase | N-((R)-4-Phosphopantothenoyl)-L-cysteine + H+ → CO2 + Pantetheine 4'-phosphate | cytosol | 4.1.1.36 | JB_bin_5_GM000833 | -
Pantetheine-phosphate adenylyltransferase | ATP + H+ + Pantetheine 4'-phosphate → Dephospho-CoA + Diphosphate | cytosol | 2.7.7.3 | JB_bin_5_GM000416 | -
Dephospho-CoA kinase | ATP + Dephospho-CoA → ADP + Coenzyme A + H+ | cytosol | 2.7.1.24 | JB_bin_5_GM000381 | -
Thiamine kinase | ATP + Thiamin → ADP + H+ + Thiamin monophosphate | cytosol | 2.7.1.89 | - | -
Thiamine-phosphate kinase | ATP + Thiamin monophosphate → ADP + Thiamine diphosphate | cytosol | 2.7.4.16 | JB_bin_5_GM000532 | -

Subsystem: Cofactor and Prosthetic Group Biosynthesis